AGORA2 Escherichia coli O104 H4 str ON2010: NAD metabolism
Organism: Escherichia coli O104 H4 str ON2010
20 reactions and 27 genes.

- L-aspartate + H2O + O2 => Hydrogen peroxide + Ammonium + Oxaloacetate in the cytosol. L-aspartate oxidase (EC 1.4.3.16), encoded by WP_001094498.1 or O77_RS0114675.
- L-aspartate + Fumarate => H+ + Iminoaspartate + Succinate in the cytosol. L-aspartate oxidase (EC 1.4.3.16), no gene assigned.
- Dihydroxyacetone phosphate + Iminoaspartate => 2 H2O + phosphate + quinolinate(2-) in the cytosol. quinolinate synthase (EC 4.1.99.-), encoded by 1136217.3.735.peg.
- 2 H+ + 5-Phospho-alpha-D-ribose 1-diphosphate + quinolinate(2-) => CO2 + Nicotinate D-ribonucleotide + Diphosphate in the cytosol. Nicotinate-Nucleotide Diphosphorylase (Carboxylating) (EC 2.4.2.19), encoded by 1136217.3.110.peg.
- ATP + H+ + Nicotinate D-ribonucleotide => Deamino-NAD+ + Diphosphate in the cytosol. Nicotinate-Nucleotide Adenylyltransferase (EC 2.7.7.1, 2.7.7.18), encoded by 1136217.3.637.peg.
- ATP + Deamino-NAD+ + Ammonium => AMP + H+ + NAD+ + Diphosphate in the cytosol. NAD synthase (nh3) (EC 6.3.1.5, 6.3.5.1), encoded by 1136217.3.1866.peg.
- ATP + Deamino-NAD+ + L-glutamine + H2O => AMP + L-glutamate + H+ + NAD+ + Diphosphate in the cytosol. NAD Synthase (Glutamine-Hydrolysing) (EC 6.3.5.1), encoded by WP_000970115.1.
- 5,6-Dimethylbenzimidazole + Nicotinate D-ribonucleotide => N1-(5-Phospho-alpha-D-ribosyl)-5,6-dimethylbenzimidazole + H+ + Nicotinate in the cytosol. Nicotinate-nucleotide dimethylbenzimidazole phosphoribosyltransferase (EC 2.4.2.21), encoded by O77_RS0111295 or WP_001193802.1.
- H+ + Nicotinate + 5-Phospho-alpha-D-ribose 1-diphosphate => Nicotinate D-ribonucleotide + Diphosphate in the cytosol. NAPRTase (EC 2.4.2.11), encoded by O77_RS0105400 or WP_001297200.1.
- H2O + Nicotinate D-ribonucleotide => Nicotinate D-ribonucleoside + phosphate in the cytosol. Nicotinate D-Ribonucleotide Phosphohydrolase (EC 3.1.3.-, 3.1.3.5), encoded by O77_RS0102940.
- H+ + Nicotinate + alpha-D-Ribose 1-phosphate <=> Nicotinate D-ribonucleoside + phosphate in the cytosol. nucleotide phosphatase (EC 2.4.2.1), encoded by O77_RS0124935 or (WP_000084573.1 or WP_000224877.1).
- L-aspartate + O2 => Hydrogen peroxide + H+ + Iminoaspartate in the cytosol. L-aspartate oxidase (EC 1.4.3.16), encoded by 1136217.3.2859.peg.
- ATP + NAD+ => ADP + H+ + NADP+ in the cytosol. NAD Kinase (EC 2.7.1.23), encoded by O77_RS0114860.
- dTTP + NAD+ => dTDP + H+ + NADP+ in the cytosol. NAD kinase (dTTP) (EC 2.7.1.23), encoded by O77_RS0114860.
- H2O + NADP+ => NAD+ + phosphate in the cytosol. NADP phosphatase (EC 3.1.3.-, 3.1.3.1, 3.1.3.2), encoded by WP_001299673.1.
- ATP + H+ + NMN => NAD+ + Diphosphate in the cytosol. nicotinamide-nucleotide adenylyltransferase (EC 2.7.7.1, 2.7.7.18), encoded by O77_RS0124965 or O77_RS0103630.
- ADP + H+ + NMN => ATP + N-Ribosylnicotinamide in the cytosol. NMN phosphatase (EC 3.1.3.2), encoded by O77_RS0124965 or O77_RS0100640.
- phosphate + N-Ribosylnicotinamide <=> H+ + Nicotinamide + alpha-D-Ribose 1-phosphate in the cytosol. Purine-Nucleoside Phosphorylase (EC 2.4.2.-, 2.4.2.1), encoded by O77_RS0124935 or (WP_000224877.1 or WP_000084573.1).
- H2O + Nicotinamide => Nicotinate + Ammonium in the cytosol. nicotinamidase (EC 3.5.1.19), encoded by O77_RS0109875.
- NAD+ + NADPH <=> NADH + NADP+ in the cytosol. NAD(P) transhydrogenase (B-specific) (EC 1.6.1.1), encoded by (WP_001120810.1 or O77_RS0122425) or O77_RS0109015 or (WP_000014036.1 or O77_RS0109010).

Genes: WP_001094498.1, O77_RS0114675, 1136217.3.2859.peg, O77_RS0114860, WP_001299673.1, 1136217.3.1866.peg, WP_000970115.1, O77_RS0105400, WP_001297200.1, O77_RS0124965, O77_RS0103630, O77_RS0100640, O77_RS0109875, 1136217.3.637.peg, O77_RS0111295, WP_001193802.1, 1136217.3.110.peg, O77_RS0124935, WP_000084573.1, WP_000224877.1, O77_RS0102940, 1136217.3.735.peg, WP_001120810.1, O77_RS0122425, O77_RS0109015, WP_000014036.1, O77_RS0109010